# Teichoic acid biosynthesis - Ruegeria sp. TM1040
KEGG pathway sit00552
Organism: Ruegeria sp. TM1040 (Prokaryotes > Bacteria > Alphaproteobacteria > Ruegeria)
Derived from the reference map by orthology, which does not show that the pathway is active here.
Class: Metabolism > Glycan biosynthesis and metabolism

Teichoic acids (TAs) are a class of cell surface glycopolymers found in the cell wall of Gram-positive bacteria. They are anionic polymers consisting of glycerol phosphate (GroP) or ribitol phosphate (RboP) repeat units linked by phosphodiester bonds. There are two types of teichoic acids: wall teichoic acid (WTA), which is attached to peptidoglycan by a disaccharide linkage unit, and lipoteichoic acid (LTA), which is attached to the plasma membrane by the Glc-DAG anchor. The repat units of both WTA and LTA may further be modified by glycosyl residues and/or D-alanine esters, generating structural variations.

## Reactions
* di-trans,poly-cis-Undecaprenyl diphosphate => di-trans,poly-cis-Undecaprenyl phosphate. di-trans,poly-cis-Undecaprenyl diphosphate + H2O <=> di-trans,poly-cis-Undecaprenyl phosphate + Orthophosphate (R05627, EC 3.6.1.27). Catalysed by undecaprenyl-diphosphatase: TM1040_2821.
